AGORA2 Staphylococcus epidermidis VCU081: Heme synthesis
Organism: Staphylococcus epidermidis VCU081
10 reactions and 10 genes.

reaction | equation | compartment | EC | gene rule | PMID
glutamate-1-semialdehyde aminotransferase | L-Glutamate 1-semialdehyde <=> 5-Amino-4-oxopentanoate | cytosol | 5.4.3.8 | SEVCU081_RS10580 or SEVCU081_RS09220 | -
Porphobilinogen Synthase | 2 5-Amino-4-oxopentanoate => 2 H2O + H+ + Porphobilinogen | cytosol | 4.2.1.24 | SEVCU081_RS10575 | -
Hydroxymethylbilane Synthase | H2O + 4 Porphobilinogen => Hydroxymethylbilane + 4 Ammonium | cytosol | 2.5.1.61, 4.3.1.8 | SEVCU081_RS10565 | -
Uroporphyrinogen-Iii Synthase | Hydroxymethylbilane => H2O + Uroporphyrinogen III | cytosol | 4.2.1.75 | SEVCU081_RS10570 | -
Uroporphyrinogen Decarboxylase (Uroporphyrinogen Iii) | 4 H+ + Uroporphyrinogen III => 4 CO2 + Coproporphyrinogen III | cytosol | 4.1.1.37 | SEVCU081_RS02065 | -
Coproporphyrinogen Oxidase (O2 Required) | Coproporphyrinogen III + 2 H+ + O2 => 2 CO2 + 2 H2O + Protoporphyrinogen IX | cytosol | 1.3.3.3 | SEVCU081_RS03170 | -
protoporphyrin hydrolase | 3 O2 + 2 Protoporphyrinogen IX => 6 H2O + 2 Protoporphyrin | cytosol | 1.3.3.4 | SEVCU081_RS02075 | -
Ferrochelatase, Cytosol | Fe2+ + Protoporphyrin => 2 H+ + Protoheme | cytosol | - | SEVCU081_RS02070 | -
Heme O synthase | Farnesyl diphosphate + H2O + Protoheme => Heme O + Diphosphate | cytosol | 2.5.1.- | SEVCU081_RS09995 | -
uroporphyrinogen decarboxylase (uroporphyrinogen I) | UroporphyrinogenI + 4 H+ => 4 CO2 + Coproporphyrinogen I | cytosol | 4.1.1.37 | SEVCU081_RS02065 | -

Genes: SEVCU081_RS03170, SEVCU081_RS02070, SEVCU081_RS10580, SEVCU081_RS09220, SEVCU081_RS09995, SEVCU081_RS10565, SEVCU081_RS10575, SEVCU081_RS02075, SEVCU081_RS10570, SEVCU081_RS02065